Glycerophospholipid metabolism in Corynebacterium diphtheriae bv. mitis
Subsystem of 1806053.29 (emmamglass/PATHGENN), a genome-scale metabolic model of Corynebacterium diphtheriae bv. mitis. It holds 12 reactions and 9 genes.
The model file names no subsystems; reactions are grouped by the subsystem or pathway that their identifiers have in BiGG, VMH, KEGG or MetaCyc, so a group may be only a fragment of its pathway.
The model names genes by KEGG entries, such as cde:CDHC02_1950. These are probably homologs, not this organism's own genes.

- 2 Phosphatidylglycerol <=> Cardiolipin + Glycerol in the cytosol. cardiolipin synthase (EC 2.7.8.-), encoded by cde:CDHC02_1950.
- Glycerophosphoethanolamine + H2O => Aminoethanol + H+ + Glycerol-3-phosphate in the cytosol. Glycerophosphodiester phosphodiesterase (Glycerophosphoethanolamine) (EC 3.1.4.2, 3.1.4.46), encoded by cdi:DIP2254.
- NAD + Glycerol-3-phosphate <=> Glycerone-phosphate + NADH + H+ in the cytosol. 1.1.1.8-RXN (EC 1.1.1.94), encoded by cdi:DIP1130.
- NADP + Glycerol-3-phosphate <=> NADPH + H+ + Glycerone-phosphate in the cytosol. Glycerol-3-Phosphate Dehydrogenase (Nad(P)+)-(Nadp) (EC 1.1.1.94), encoded by cdi:DIP1130.
- FAD + Glycerol-3-phosphate <=> Glycerone-phosphate + FADH2 in the cytosol. RXN-6841 (EC 1.1.5.3, 1.1.99.5), encoded by cdz:CD31A_2263.
- CDP-diacylglycerol + Glycerol-3-phosphate <=> Phosphatidylglycerophosphate + CMP + H+ in the cytosol. CDPdiacylglycerol:sn-glycerol-3-phosphate 3-phosphatidyltransferase (EC 2.7.8.5), encoded by cdi:DIP1458 or cdh:CDB402_1297.
- CTP + Glycerol-3-phosphate => CDPglycerol + PPi in the cytosol. CTP:sn-glycerol-3-phosphate cytidylyltransferase (EC 2.7.7.39), no gene assigned.
- H2O + Phosphatidylethanolamine <=> H+ + Aminoethanol + 1,2-diacyl-sn-glycerol 3-phosphate in the cytosol. Phosphatidylethanolamine phosphatidohydrolase (EC 3.1.4.4), encoded by jaj:EKL02_12380.
- 1,2-diacyl-sn-glycerol 3-phosphate + CTP <=> PPi + CDP-diacylglycerol in the cytosol. CTP:phosphatidate cytidyltransferase (EC 2.7.7.41), encoded by cdh:CDB402_1413.
- Lecithin + H2O <=> H+ + Choline + 1,2-diacyl-sn-glycerol 3-phosphate in the cytosol. Phosphatidylcholine phosphatidohydrolase (EC 3.1.4.4), encoded by jaj:EKL02_12380.
- Glycerophosphocholine + H2O => Choline + H+ + Glycerol-3-phosphate in the cytosol. Sn-Glycero-3-Phosphocholine Glycerophosphohydrolase (EC 3.1.4.2, 3.1.4.46), encoded by cdi:DIP2254.
- ps_BS + H+ <=> Phosphatidylethanolamine + CO2 in the cytosol. Phsophatidyl-L-serine carboxy-lyase (EC 4.1.1.65), encoded by lst:LSS_02669.